Reactions with no subsystem in an organism or community that the file does not name (part 1 of 4)
Subsystem of EColiCore2 (ECC2) (klamt-lab/CommModelPy), a genome-scale metabolic model of an organism or community that the file does not name. It holds 934 reactions.

1. ACODA
   N2-Acetyl-L-ornithine + H2O -> Acetate + Ornithine  (internal_Species)

2. ACKr
   Acetate + ATP <-> Acetylphosphate + ADP  (internal_Species)

3. PTAr
   Acetyl-CoA + Phosphate <-> Acetylphosphate + CoenzymeA  (internal_Species)

4. Ec biomass iJO1366 core 53p95M
   0.000223 10-Formyltetrahydrofolate + 2.6e-05 [2Fe-2S]iron-sulfurcluster + 0.000223 2-Octaprenyl-6-hydroxyphenol + 0.00026 [4Fe-4S]iron-sulfurcluster + 0.51369 L-Alanine + 0.000223 S-Adenosyl-L-methionine + 0.29579 L-Arginine + 0.24105 L-Asparagine + 0.24105 L-Aspartate + 54.1248 ATP + 0.000122 bis-molybdopteringuaninedinucleotide + 2e-06 Biotin + 0.005205 Calcium + 0.005205 Chloride + 0.000576 CoenzymeA + 2.5e-05 Co2+ + 0.13351 CTP + 0.000709 Cu2+ + 0.09158 L-Cysteine + 0.026166 dATP + 0.027017 dCTP + 0.027017 dGTP + 0.026166 dTTP + 0.000223 Flavinadeninedinucleotideoxidized + 0.006715 Fe2+ + 0.007808 Fe3+ + 0.26316 L-Glutamine + 0.26316 L-Glutamate + 0.61264 Glycine + 0.2151 GTP + 48.6015 H2O + 0.094738 L-Histidine + 0.29053 L-Isoleucine + 0.19519 potassium + 0.45053 L-Leucine + 0.34316 L-Lysine + 0.15369 L-Methionine + 0.008675 magnesium + 0.000223 5,10-Methylenetetrahydrofolate + 0.000691 Mn2+ + 7e-06 Molybdate + 0.001831 Nicotinamideadeninedinucleotide + 0.000447 Nicotinamideadeninedinucleotidephosphate + 0.013013 Ammonium + 0.000323 nickel + 0.017868 phosphatidylethanolamine(dihexadecanoyl,n-C16:0) + 0.054154 phosphatidylethanolamine(dihexadec-9enoyl,n-C16:1) + 0.18527 L-Phenylalanine + 0.000223 Protoheme + 0.22106 L-Proline + 0.000223 Pyridoxal5#-phosphate + 0.000223 Riboflavin + 0.21579 L-Serine + 0.000223 Siroheme + 0.004338 Sulfate + 0.000223 5,6,7,8-Tetrahydrofolate + 0.000223 Thiaminediphosphate + 0.25369 L-Threonine + 0.056843 L-Tryptophan + 0.1379 L-Tyrosine + 5.5e-05 Undecaprenyldiphosphate + 0.1441 UTP + 0.42316 L-Valine + 0.000341 Zinc + 0.019456 KDO(2)-lipidIV(A) + 0.013894 twodisacharidelinkedmureinunits,pentapeptidecrosslinkedtetrapeptide(A2pm-D-ala)(middleofchain) + 0.045946 phosphatidylethanolamine(dihexadecanoyl,n-C16:0) + 0.02106 phosphatidylethanolamine(dihexadec-9enoyl,n-C16:1) -> 53.95 ADP + 53.95 H+ + 53.9457 Phosphate + 0.7739 Diphosphate  (internal_Species)

5. ACACT1r
   2 Acetyl-CoA <-> Acetoacetyl-CoA + CoenzymeA  (internal_Species)

6. HACD1
   Acetoacetyl-CoA + H+ + Nicotinamideadeninedinucleotide-reduced <-> (S)-3-Hydroxybutanoyl-CoA + Nicotinamideadeninedinucleotide  (internal_Species)

7. ECOAH1
   (S)-3-Hydroxybutanoyl-CoA <-> Crotonoyl-CoA + H2O  (internal_Species)

8. ACOAD1f
   Butanoyl-CoA + Flavinadeninedinucleotideoxidized <-> Crotonoyl-CoA + Flavinadeninedinucleotidereduced  (internal_Species)

9. ACOAD2f
   Flavinadeninedinucleotideoxidized + Hexanoyl-CoA(n-C6:0CoA) <-> Flavinadeninedinucleotidereduced + trans-Hex-2-enoyl-CoA  (internal_Species)

10. ACOAD3f
   Flavinadeninedinucleotideoxidized + Octanoyl-CoA(n-C8:0CoA) <-> Flavinadeninedinucleotidereduced + trans-Oct-2-enoyl-CoA  (internal_Species)

11. ACOAD4f
   Decanoyl-CoA(n-C10:0CoA) + Flavinadeninedinucleotideoxidized <-> trans-Dec-2-enoyl-CoA + Flavinadeninedinucleotidereduced  (internal_Species)

12. ECOAH4
   (S)-3-Hydroxydecanoyl-CoA <-> trans-Dec-2-enoyl-CoA + H2O  (internal_Species)

13. ACOAD5f
   Dodecanoyl-CoA(n-C12:0CoA) + Flavinadeninedinucleotideoxidized <-> trans-Dodec-2-enoyl-CoA + Flavinadeninedinucleotidereduced  (internal_Species)

14. ECOAH5
   (S)-3-Hydroxydodecanoyl-CoA <-> trans-Dodec-2-enoyl-CoA + H2O  (internal_Species)

15. ACOAD6f
   Flavinadeninedinucleotideoxidized + Tetradecanoyl-CoA(n-C14:0CoA) <-> Flavinadeninedinucleotidereduced + trans-Tetradec-2-enoyl-CoA  (internal_Species)

16. ACOAD7f
   Flavinadeninedinucleotideoxidized + Palmitoyl-CoA(n-C16:0CoA) <-> Flavinadeninedinucleotidereduced + trans-Hexadec-2-enoyl-CoA  (internal_Species)

17. I2FE2SS
   Flavinadeninedinucleotidereduced + 2 Fe2+ + 2 IscSwithboundsulfur + IscUscaffoldprotein -> Flavinadeninedinucleotideoxidized + 6 H+ + 2 IscSsulfuracceptorprotein + IscUwithbound[2Fe-2S]cluster  (internal_Species)

18. FADRx
   Flavinadeninedinucleotideoxidized + H+ + Nicotinamideadeninedinucleotide-reduced -> Flavinadeninedinucleotidereduced + Nicotinamideadeninedinucleotide  (internal_Species)

19. I2FE2SS2
   Flavinadeninedinucleotidereduced + 2 Fe2+ + 2 IscSwithboundsulfur + IscUwithbound[2Fe-2S]cluster -> Flavinadeninedinucleotideoxidized + 6 H+ + 2 IscSsulfuracceptorprotein + IscUwithtwobound[2Fe-2S]clusters  (internal_Species)

20. ICYSDS
   L-Cysteine + IscSsulfuracceptorprotein -> L-Alanine + IscSwithboundsulfur  (internal_Species)

21. ALAR
   L-Alanine <-> D-Alanine  (internal_Species)

22. ALAALAr
   2 D-Alanine + ATP <-> ADP + D-Alanyl-D-alanine + H+ + Phosphate  (internal_Species)

23. UGMDDS
   D-Alanyl-D-alanine + ATP + UDP-N-acetylmuramoyl-L-alanyl-D-gamma-glutamyl-meso-2,6-diaminopimelate -> ADP + H+ + Phosphate + UDP-N-acetylmuramoyl-L-alanyl-D-glutamyl-meso-2,6-diaminopimeloyl-D-alanyl-D-alanine  (internal_Species)

24. PAPPT3
   Undecaprenylphosphate + UDP-N-acetylmuramoyl-L-alanyl-D-glutamyl-meso-2,6-diaminopimeloyl-D-alanyl-D-alanine -> Undecaprenyl-diphospho-N-acetylmuramoyl-L-alanyl-D-glutamyl-meso-2,6-diaminopimeloyl-D-alanyl-D-alanine + UMP  (internal_Species)

25. UAGPT3
   UDP-N-acetyl-D-glucosamine + Undecaprenyl-diphospho-N-acetylmuramoyl-L-alanyl-D-glutamyl-meso-2,6-diaminopimeloyl-D-alanyl-D-alanine -> H+ + Undecaprenyl-diphospho-N-acetylmuramoyl-(N-acetylglucosamine)-L-ala-D-glu-meso-2,6-diaminopimeloyl-D-ala-D-ala + UDP  (internal_Species)

26. MPTG
   2 Undecaprenyl-diphospho-N-acetylmuramoyl-(N-acetylglucosamine)-L-ala-D-glu-meso-2,6-diaminopimeloyl-D-ala-D-ala -> 2 H+ + 2 Undecaprenyldiphosphate + twolinkeddisacharidepentapeptidemureinunits(uncrosslinked,middleofchain)  (internal_Species)

27. MCTP1App
   twolinkeddisacharidepentapeptidemureinunits(uncrosslinked,middleofchain) -> D-Alanine + twodisacharidelinkedmureinunits,pentapeptidecrosslinkedtetrapeptide(A2pm-D-ala)(middleofchain)  (internal_Species)

28. DALAt2pp
   D-Alanine (ala__D_p_ecoli1) + H+ (h_p_ecoli1) -> D-Alanine (ala__D_c_ecoli1) + H+ (h_c_ecoli1)  (internal_Species)

29. UDCPDP
   H2O + Undecaprenyldiphosphate -> H+ + Phosphate + Undecaprenylphosphate  (internal_Species)

30. NTD2
   H2O + UMP -> Phosphate + Uridine  (internal_Species)

31. PYNP2r
   Phosphate + Uridine <-> alpha-D-Ribose1-phosphate + Uracil  (internal_Species)

32. PPM
   alpha-D-Ribose1-phosphate <-> alpha-D-Ribose5-phosphate  (internal_Species)

33. PRPPS
   ATP + alpha-D-Ribose5-phosphate <-> AMP + H+ + 5-Phospho-alpha-D-ribose1-diphosphate  (internal_Species)

34. ANPRT
   Anthranilate + 5-Phospho-alpha-D-ribose1-diphosphate -> Diphosphate + N-(5-Phospho-D-ribosyl)anthranilate  (internal_Species)

35. PRAIi
   N-(5-Phospho-D-ribosyl)anthranilate -> 1-(2-Carboxyphenylamino)-1-deoxy-D-ribulose5-phosphate  (internal_Species)

36. IGPS
   1-(2-Carboxyphenylamino)-1-deoxy-D-ribulose5-phosphate + H+ -> C#-(3-Indolyl)-glycerol3-phosphate + CO2 + H2O  (internal_Species)

37. TRPS3
   C#-(3-Indolyl)-glycerol3-phosphate -> Glyceraldehyde3-phosphate + Indole  (internal_Species)

38. DXPS
   Glyceraldehyde3-phosphate + H+ + Pyruvate -> CO2 + 1-deoxy-D-xylulose5-phosphate  (internal_Species)

39. DXPRIi
   1-deoxy-D-xylulose5-phosphate + H+ + Nicotinamideadeninedinucleotidephosphate-reduced -> 2-C-methyl-D-erythritol4-phosphate + Nicotinamideadeninedinucleotidephosphate  (internal_Species)

40. MEPCT
   2-C-methyl-D-erythritol4-phosphate + CTP + H+ -> 4-(cytidine5#-diphospho)-2-C-methyl-D-erythritol + Diphosphate  (internal_Species)

41. CDPMEK
   4-(cytidine5#-diphospho)-2-C-methyl-D-erythritol + ATP -> 2-phospho-4-(cytidine5#-diphospho)-2-C-methyl-D-erythritol + ADP + H+  (internal_Species)

42. MECDPS
   2-phospho-4-(cytidine5#-diphospho)-2-C-methyl-D-erythritol -> 2-C-methyl-D-erythritol2,4-cyclodiphosphate + CMP  (internal_Species)

43. MECDPDH5
   2-C-methyl-D-erythritol2,4-cyclodiphosphate + 2 Flavodoxinreduced + H+ -> 2 flavodoxinsemioxidized + 1-hydroxy-2-methyl-2-(E)-butenyl4-diphosphate + H2O  (internal_Species)

44. FLDR2
   2 flavodoxinsemioxidized + Nicotinamideadeninedinucleotidephosphate-reduced -> 2 Flavodoxinreduced + H+ + Nicotinamideadeninedinucleotidephosphate  (internal_Species)

45. RNTR1c2
   ATP + 2 Flavodoxinreduced + 2 H+ -> dATP + 2 flavodoxinsemioxidized + H2O  (internal_Species)

46. NDPK8
   ATP + dADP <-> ADP + dATP  (internal_Species)

47. RNTR2c2
   2 Flavodoxinreduced + GTP + 2 H+ -> dGTP + 2 flavodoxinsemioxidized + H2O  (internal_Species)

48. RNTR3c2
   CTP + 2 Flavodoxinreduced + 2 H+ -> dCTP + 2 flavodoxinsemioxidized + H2O  (internal_Species)

49. 3OAR140
   3-Oxotetradecanoyl-[acyl-carrierprotein] + H+ + Nicotinamideadeninedinucleotidephosphate-reduced <-> (R)-3-Hydroxytetradecanoyl-[acyl-carrierprotein] + Nicotinamideadeninedinucleotidephosphate  (internal_Species)

50. U23GAAT
   (R)-3-Hydroxytetradecanoyl-[acyl-carrierprotein] + UDP-3-O-(3-hydroxytetradecanoyl)-D-glucosamine -> acylcarrierprotein + H+ + UDP-2,3-bis(3-hydroxytetradecanoyl)glucosamine  (internal_Species)

51. AACPS3
   acylcarrierprotein + ATP + Hexadecanoate(n-C16:0) -> AMP + Palmitoyl-ACP(n-C16:0ACP) + Diphosphate  (internal_Species)

52. ACPPAT160
   H+ + Palmitoyl-ACP(n-C16:0ACP) + Phosphate -> acylcarrierprotein + Hexadecanoyl-phosphate(n-C16:0)  (internal_Species)

53. AACPS4
   acylcarrierprotein + ATP + Hexadecenoate(n-C16:1) -> AMP + cis-hexadec-9-enoyl-[acyl-carrierprotein](n-C16:1) + Diphosphate  (internal_Species)

54. ACPPAT161
   H+ + cis-hexadec-9-enoyl-[acyl-carrierprotein](n-C16:1) + Phosphate -> acylcarrierprotein + Hexadecanoyl-phosphate(n-C16:1)  (internal_Species)

55. AACPS7
   acylcarrierprotein + ATP + Dodecanoate(n-C12:0) -> AMP + Dodecanoyl-ACP(n-C12:0ACP) + Diphosphate  (internal_Species)

56. 3OAS140
   Dodecanoyl-ACP(n-C12:0ACP) + H+ + Malonyl-[acyl-carrierprotein] -> 3-Oxotetradecanoyl-[acyl-carrierprotein] + acylcarrierprotein + CO2  (internal_Species)

57. MCOATA
   acylcarrierprotein + Malonyl-CoA <-> CoenzymeA + Malonyl-[acyl-carrierprotein]  (internal_Species)

58. ACACT2r
   Acetyl-CoA + Butanoyl-CoA <-> 3-Oxohexanoyl-CoA + CoenzymeA  (internal_Species)

59. HACD2
   3-Oxohexanoyl-CoA + H+ + Nicotinamideadeninedinucleotide-reduced <-> (S)-3-Hydroxyhexanoyl-CoA + Nicotinamideadeninedinucleotide  (internal_Species)

60. ECOAH2
   (S)-3-Hydroxyhexanoyl-CoA <-> H2O + trans-Hex-2-enoyl-CoA  (internal_Species)

61. ACALD
   Acetaldehyde + CoenzymeA + Nicotinamideadeninedinucleotide <-> Acetyl-CoA + H+ + Nicotinamideadeninedinucleotide-reduced  (internal_Species)

62. ACACT3r
   Acetyl-CoA + Hexanoyl-CoA(n-C6:0CoA) <-> 3-Oxooctanoyl-CoA + CoenzymeA  (internal_Species)

63. HACD3
   3-Oxooctanoyl-CoA + H+ + Nicotinamideadeninedinucleotide-reduced <-> (S)-3-Hydroxyoctanoyl-CoA + Nicotinamideadeninedinucleotide  (internal_Species)

64. ECOAH3
   (S)-3-Hydroxyoctanoyl-CoA <-> H2O + trans-Oct-2-enoyl-CoA  (internal_Species)

65. AKGDH
   2-Oxoglutarate + CoenzymeA + Nicotinamideadeninedinucleotide -> CO2 + Nicotinamideadeninedinucleotide-reduced + Succinyl-CoA  (internal_Species)

66. ALCD2x
   Ethanol + Nicotinamideadeninedinucleotide <-> Acetaldehyde + H+ + Nicotinamideadeninedinucleotide-reduced  (internal_Species)

67. E4PD
   D-Erythrose4-phosphate + H2O + Nicotinamideadeninedinucleotide <-> 4-Phospho-D-erythronate + 2 H+ + Nicotinamideadeninedinucleotide-reduced  (internal_Species)

68. PERD
   4-Phospho-D-erythronate + Nicotinamideadeninedinucleotide <-> H+ + Nicotinamideadeninedinucleotide-reduced + 2-Oxo-3-hydroxy-4-phosphobutanoate  (internal_Species)

69. GAPD
   Glyceraldehyde3-phosphate + Nicotinamideadeninedinucleotide + Phosphate <-> 3-Phospho-D-glyceroylphosphate + H+ + Nicotinamideadeninedinucleotide-reduced  (internal_Species)

70. PGK
   3-Phospho-D-glycerate + ATP <-> 3-Phospho-D-glyceroylphosphate + ADP  (internal_Species)

71. HACD4
   3-Oxodecanoyl-CoA + H+ + Nicotinamideadeninedinucleotide-reduced <-> (S)-3-Hydroxydecanoyl-CoA + Nicotinamideadeninedinucleotide  (internal_Species)

72. AMPMS2
   5-amino-1-(5-phospho-D-ribosyl)imidazole + H2O + Nicotinamideadeninedinucleotide -> 4-Amino-2-methyl-5-phosphomethylpyrimidine + 3 H+ + Nicotinamideadeninedinucleotide-reduced + 2 forBIO c  (internal_Species)

73. PMPK
   4-Amino-2-methyl-5-phosphomethylpyrimidine + ATP -> 2-Methyl-4-amino-5-hydroxymethylpyrimidinediphosphate + ADP  (internal_Species)

74. TMPPP
   2-Methyl-4-amino-5-hydroxymethylpyrimidinediphosphate + 4-Methyl-5-(2-phosphoethyl)-thiazole + H+ -> Diphosphate + Thiaminmonophosphate  (internal_Species)

75. TMPK
   ATP + Thiaminmonophosphate -> ADP + Thiaminediphosphate  (internal_Species)

76. FTHFLi
   ATP + 5,6,7,8-Tetrahydrofolate + forBIO c -> 10-Formyltetrahydrofolate + ADP + Phosphate  (internal_Species)

77. AICART
   10-Formyltetrahydrofolate + 5-Amino-1-(5-Phospho-D-ribosyl)imidazole-4-carboxamide <-> 5-Formamido-1-(5-phospho-D-ribosyl)imidazole-4-carboxamide + 5,6,7,8-Tetrahydrofolate  (internal_Species)

78. IMPC
   H2O + IMP <-> 5-Formamido-1-(5-phospho-D-ribosyl)imidazole-4-carboxamide  (internal_Species)

79. DHFR
   7,8-Dihydrofolate + H+ + Nicotinamideadeninedinucleotidephosphate-reduced <-> Nicotinamideadeninedinucleotidephosphate + 5,6,7,8-Tetrahydrofolate  (internal_Species)

80. AGPR
   N-Acetyl-L-glutamate5-semialdehyde + Nicotinamideadeninedinucleotidephosphate + Phosphate <-> N-Acetyl-L-glutamyl5-phosphate + H+ + Nicotinamideadeninedinucleotidephosphate-reduced  (internal_Species)

81. APRAUR
   5-Amino-6-(5#-phosphoribosylamino)uracil + H+ + Nicotinamideadeninedinucleotidephosphate-reduced -> 5-Amino-6-(5#-phosphoribitylamino)uracil + Nicotinamideadeninedinucleotidephosphate  (internal_Species)

82. PMDPHT
   5-Amino-6-(5#-phosphoribitylamino)uracil + H2O -> 4-(1-D-Ribitylamino)-5-aminouracil + Phosphate  (internal_Species)

83. RBFSa
   4-(1-D-Ribitylamino)-5-aminouracil + 3,4-dihydroxy-2-butanone4-phosphate -> 6,7-Dimethyl-8-(1-D-ribityl)lumazine + 2 H2O + Phosphate  (internal_Species)

84. RBFSb
   2 6,7-Dimethyl-8-(1-D-ribityl)lumazine -> 4-(1-D-Ribitylamino)-5-aminouracil + Riboflavin  (internal_Species)

85. RBFK
   ATP + Riboflavin -> ADP + FMN + H+  (internal_Species)

86. FMNAT
   ATP + FMN + H+ -> Flavinadeninedinucleotideoxidized + Diphosphate  (internal_Species)

87. ASAD
   L-Aspartate4-semialdehyde + Nicotinamideadeninedinucleotidephosphate + Phosphate <-> 4-Phospho-L-aspartate + H+ + Nicotinamideadeninedinucleotidephosphate-reduced  (internal_Species)

88. ASPK
   L-Aspartate + ATP <-> 4-Phospho-L-aspartate + ADP  (internal_Species)

89. DHDPRy
   2,3-Dihydrodipicolinate + H+ + Nicotinamideadeninedinucleotidephosphate-reduced -> Nicotinamideadeninedinucleotidephosphate + 2,3,4,5-Tetrahydrodipicolinate  (internal_Species)

90. G3PD2
   Glycerol3-phosphate + Nicotinamideadeninedinucleotidephosphate <-> Dihydroxyacetonephosphate + H+ + Nicotinamideadeninedinucleotidephosphate-reduced  (internal_Species)

91. FBA
   D-Fructose1,6-bisphosphate <-> Dihydroxyacetonephosphate + Glyceraldehyde3-phosphate  (internal_Species)

92. MGSA
   Dihydroxyacetonephosphate -> Methylglyoxal + Phosphate  (internal_Species)

93. GLYOX3
   H2O + Methylglyoxal -> H+ + D-Lactate  (internal_Species)

94. D-LACt2pp
   H+ (h_p_ecoli1) + D-Lactate (lac__D_p_ecoli1) <-> H+ (h_c_ecoli1) + D-Lactate (lac__D_c_ecoli1)  (internal_Species)

95. LDH D
   D-Lactate + Nicotinamideadeninedinucleotide <-> H+ + Nicotinamideadeninedinucleotide-reduced + Pyruvate  (internal_Species)

96. HACD5
   3-Oxododecanoyl-CoA + H+ + Nicotinamideadeninedinucleotide-reduced <-> (S)-3-Hydroxydodecanoyl-CoA + Nicotinamideadeninedinucleotide  (internal_Species)

97. GCALDD
   Glycolaldehyde + H2O + Nicotinamideadeninedinucleotide -> Glycolate + 2 H+ + Nicotinamideadeninedinucleotide-reduced  (internal_Species)

98. GLYCTO4
   2-Demethylmenaquinone8 + Glycolate -> 2-Demethylmenaquinol8 + glxBIO c  (internal_Species)

99. FRD3
   2-Demethylmenaquinol8 + Fumarate -> 2-Demethylmenaquinone8 + Succinate  (internal_Species)

100. SUCCt3pp
   Succinate (succ_c_ecoli1) + H+ (h_p_ecoli1) -> H+ (h_c_ecoli1) + Succinate (succ_p_ecoli1)  (internal_Species)

101. SUCCt2 2pp
   2 H+ (h_p_ecoli1) + Succinate (succ_p_ecoli1) -> 2 H+ (h_c_ecoli1) + Succinate (succ_c_ecoli1)  (internal_Species)

102. SUCDi
   Ubiquinone-8 + Succinate -> Fumarate + Ubiquinol-8  (internal_Species)

103. ADSL1r
   N6-(1,2-Dicarboxyethyl)-AMP <-> AMP + Fumarate  (internal_Species)

104. ADSL2r
   (S)-2-[5-Amino-1-(5-phospho-D-ribosyl)imidazole-4-carboxamido]succinate <-> 5-Amino-1-(5-Phospho-D-ribosyl)imidazole-4-carboxamide + Fumarate  (internal_Species)

105. ARGSL
   N(omega)-(L-Arginino)succinate <-> L-Arginine + Fumarate  (internal_Species)

106. ASPO5
   L-Aspartate + Fumarate -> H+ + Iminoaspartate + Succinate  (internal_Species)

107. QULNS
   Dihydroxyacetonephosphate + Iminoaspartate -> 2 H2O + Phosphate + Quinolinate  (internal_Species)

108. NNDPR
   2 H+ + 5-Phospho-alpha-D-ribose1-diphosphate + Quinolinate -> CO2 + NicotinateD-ribonucleotide + Diphosphate  (internal_Species)

109. NNATr
   ATP + H+ + NicotinateD-ribonucleotide <-> Deamino-NAD+ + Diphosphate  (internal_Species)

110. NADS1
   ATP + Deamino-NAD+ + Ammonium -> AMP + H+ + Nicotinamideadeninedinucleotide + Diphosphate  (internal_Species)

111. GLYCDx
   Glycerol + Nicotinamideadeninedinucleotide -> Dihydroxyacetone + H+ + Nicotinamideadeninedinucleotide-reduced  (internal_Species)

112. F6PA
   D-Fructose6-phosphate <-> Dihydroxyacetone + Glyceraldehyde3-phosphate  (internal_Species)

113. TALA
   Glyceraldehyde3-phosphate + Sedoheptulose7-phosphate <-> D-Erythrose4-phosphate + D-Fructose6-phosphate  (internal_Species)

114. DDPA
   D-Erythrose4-phosphate + H2O + Phosphoenolpyruvate -> 2-Dehydro-3-deoxy-D-arabino-heptonate7-phosphate + Phosphate  (internal_Species)

115. DHQS
   2-Dehydro-3-deoxy-D-arabino-heptonate7-phosphate -> 3-Dehydroquinate + Phosphate  (internal_Species)

116. DHQTi
   3-Dehydroquinate -> 3-Dehydroshikimate + H2O  (internal_Species)

117. SHK3Dr
   3-Dehydroshikimate + H+ + Nicotinamideadeninedinucleotidephosphate-reduced <-> Nicotinamideadeninedinucleotidephosphate + Shikimate  (internal_Species)

118. G6PDH2r
   D-Glucose6-phosphate + Nicotinamideadeninedinucleotidephosphate <-> 6-phospho-D-glucono-1,5-lactone + H+ + Nicotinamideadeninedinucleotidephosphate-reduced  (internal_Species)

119. PGL
   6-phospho-D-glucono-1,5-lactone + H2O -> 6-Phospho-D-gluconate + H+  (internal_Species)

120. EDD
   6-Phospho-D-gluconate -> 2-Dehydro-3-deoxy-D-gluconate6-phosphate + H2O  (internal_Species)

121. EDA
   2-Dehydro-3-deoxy-D-gluconate6-phosphate -> Glyceraldehyde3-phosphate + Pyruvate  (internal_Species)

122. TKT1
   alpha-D-Ribose5-phosphate + D-Xylulose5-phosphate <-> Glyceraldehyde3-phosphate + Sedoheptulose7-phosphate  (internal_Species)

123. TKT2
   D-Erythrose4-phosphate + D-Xylulose5-phosphate <-> D-Fructose6-phosphate + Glyceraldehyde3-phosphate  (internal_Species)

124. GF6PTA
   D-Fructose6-phosphate + L-Glutamine -> D-Glucosamine6-phosphate + L-Glutamate  (internal_Species)

125. PGAMT
   D-Glucosamine1-phosphate <-> D-Glucosamine6-phosphate  (internal_Species)

126. ACGS
   Acetyl-CoA + L-Glutamate -> N-Acetyl-L-glutamate + CoenzymeA + H+  (internal_Species)

127. ACGK
   N-Acetyl-L-glutamate + ATP -> N-Acetyl-L-glutamyl5-phosphate + ADP  (internal_Species)

128. ACACT4r
   Acetyl-CoA + Octanoyl-CoA(n-C8:0CoA) <-> 3-Oxodecanoyl-CoA + CoenzymeA  (internal_Species)

129. ACACT5r
   Acetyl-CoA + Decanoyl-CoA(n-C10:0CoA) <-> 3-Oxododecanoyl-CoA + CoenzymeA  (internal_Species)

130. ACACT6r
   Acetyl-CoA + Dodecanoyl-CoA(n-C12:0CoA) <-> 3-Oxotetradecanoyl-CoA + CoenzymeA  (internal_Species)

131. HACD6
   3-Oxotetradecanoyl-CoA + H+ + Nicotinamideadeninedinucleotide-reduced <-> (S)-3-Hydroxytetradecanoyl-CoA + Nicotinamideadeninedinucleotide  (internal_Species)

132. ECOAH6
   (S)-3-Hydroxytetradecanoyl-CoA <-> H2O + trans-Tetradec-2-enoyl-CoA  (internal_Species)

133. GLYCL
   Glycine + Nicotinamideadeninedinucleotide + 5,6,7,8-Tetrahydrofolate -> CO2 + 5,10-Methylenetetrahydrofolate + Nicotinamideadeninedinucleotide-reduced + Ammonium  (internal_Species)

134. GHMT2r
   L-Serine + 5,6,7,8-Tetrahydrofolate <-> Glycine + H2O + 5,10-Methylenetetrahydrofolate  (internal_Species)

135. PRAGSr
   ATP + Glycine + 5-Phospho-beta-D-ribosylamine <-> ADP + N1-(5-Phospho-D-ribosyl)glycinamide + H+ + Phosphate  (internal_Species)

136. GARFT
   10-Formyltetrahydrofolate + N1-(5-Phospho-D-ribosyl)glycinamide <-> N2-Formyl-N1-(5-phospho-D-ribosyl)glycinamide + H+ + 5,6,7,8-Tetrahydrofolate  (internal_Species)

137. PRFGS
   ATP + N2-Formyl-N1-(5-phospho-D-ribosyl)glycinamide + L-Glutamine + H2O -> ADP + 2-(Formamido)-N1-(5-phospho-D-ribosyl)acetamidine + L-Glutamate + H+ + Phosphate  (internal_Species)

138. PRAIS
   ATP + 2-(Formamido)-N1-(5-phospho-D-ribosyl)acetamidine -> ADP + 5-amino-1-(5-phospho-D-ribosyl)imidazole + 2 H+ + Phosphate  (internal_Species)

139. AIRC2
   5-amino-1-(5-phospho-D-ribosyl)imidazole + ATP + Bicarbonate -> 5-phosphoribosyl-5-carboxyaminoimidazole + ADP + H+ + Phosphate  (internal_Species)

140. AIRC3
   5-amino-1-(5-phospho-D-ribosyl)imidazole-4-carboxylate <-> 5-phosphoribosyl-5-carboxyaminoimidazole  (internal_Species)

141. ACOTA
   N2-Acetyl-L-ornithine + 2-Oxoglutarate <-> N-Acetyl-L-glutamate5-semialdehyde + L-Glutamate  (internal_Species)

142. ASPTA
   2-Oxoglutarate + L-Aspartate <-> L-Glutamate + Oxaloacetate  (internal_Species)

143. DHFS
   ATP + Dihydropteroate + L-Glutamate -> ADP + 7,8-Dihydrofolate + H+ + Phosphate  (internal_Species)

144. GLNS
   ATP + L-Glutamate + Ammonium -> ADP + L-Glutamine + H+ + Phosphate  (internal_Species)

145. ADCS
   chorismate + L-Glutamine -> 4-amino-4-deoxychorismate + L-Glutamate  (internal_Species)

146. ADCL
   4-amino-4-deoxychorismate -> 4-Aminobenzoate + H+ + Pyruvate  (internal_Species)

147. DHPS2
   4-Aminobenzoate + 6-hydroxymethyl-dihydropterinpyrophosphate -> Dihydropteroate + Diphosphate  (internal_Species)

148. ACHBS
   2-Oxobutanoate + H+ + Pyruvate -> (S)-2-Aceto-2-hydroxybutanoate + CO2  (internal_Species)

149. KARA2
   (S)-2-Aceto-2-hydroxybutanoate + H+ + Nicotinamideadeninedinucleotidephosphate-reduced <-> (R)-2,3-Dihydroxy-3-methylpentanoate + Nicotinamideadeninedinucleotidephosphate  (internal_Species)

150. DHAD2
   (R)-2,3-Dihydroxy-3-methylpentanoate -> (S)-3-Methyl-2-oxopentanoate + H2O  (internal_Species)

151. ILETA
   2-Oxoglutarate + L-Isoleucine <-> (S)-3-Methyl-2-oxopentanoate + L-Glutamate  (internal_Species)

152. GLU5K
   ATP + L-Glutamate -> ADP + L-Glutamate5-phosphate  (internal_Species)

153. G5SD
   L-Glutamate5-phosphate + H+ + Nicotinamideadeninedinucleotidephosphate-reduced -> L-Glutamate5-semialdehyde + Nicotinamideadeninedinucleotidephosphate + Phosphate  (internal_Species)

154. G5SADs
   L-Glutamate5-semialdehyde -> 1-Pyrroline-5-carboxylate + H+ + H2O  (internal_Species)

155. P5CR
   1-Pyrroline-5-carboxylate + 2 H+ + Nicotinamideadeninedinucleotidephosphate-reduced -> Nicotinamideadeninedinucleotidephosphate + L-Proline  (internal_Species)

156. GLUDy
   L-Glutamate + H2O + Nicotinamideadeninedinucleotidephosphate <-> 2-Oxoglutarate + H+ + Nicotinamideadeninedinucleotidephosphate-reduced + Ammonium  (internal_Species)

157. ICDHyr
   Isocitrate + Nicotinamideadeninedinucleotidephosphate <-> 2-Oxoglutarate + CO2 + Nicotinamideadeninedinucleotidephosphate-reduced  (internal_Species)

158. OHPBAT
   L-Glutamate + 2-Oxo-3-hydroxy-4-phosphobutanoate <-> 2-Oxoglutarate + O-Phospho-4-hydroxy-L-threonine  (internal_Species)

159. PHETA1
   2-Oxoglutarate + L-Phenylalanine <-> L-Glutamate + Phenylpyruvate  (internal_Species)

160. GLUR
   D-Glutamate <-> L-Glutamate  (internal_Species)

161. GLUTRS
   ATP + L-Glutamate + tRNA(Glu) -> AMP + L-Glutamyl-tRNA(Glu) + Diphosphate  (internal_Species)

162. GLUTRR
   L-Glutamyl-tRNA(Glu) + H+ + Nicotinamideadeninedinucleotidephosphate-reduced -> L-Glutamate1-semialdehyde + Nicotinamideadeninedinucleotidephosphate + tRNA(Glu)  (internal_Species)

163. G1SAT
   L-Glutamate1-semialdehyde <-> 5-Amino-4-oxopentanoate  (internal_Species)

164. PPBNGS
   2 5-Amino-4-oxopentanoate -> H+ + 2 H2O + Porphobilinogen  (internal_Species)

165. HMBS
   H2O + 4 Porphobilinogen -> Hydroxymethylbilane + 4 Ammonium  (internal_Species)

166. UPP3S
   Hydroxymethylbilane -> H2O + UroporphyrinogenIII  (internal_Species)

167. UPP3MT
   2 S-Adenosyl-L-methionine + UroporphyrinogenIII -> 2 S-Adenosyl-L-homocysteine + dihydrosirohydrochlorin + H+  (internal_Species)

168. AHCYSNS
   S-Adenosyl-L-homocysteine + H2O -> Adenine + S-Ribosyl-L-homocysteine  (internal_Species)

169. PUNP1
   Adenosine + Phosphate <-> Adenine + alpha-D-Ribose1-phosphate  (internal_Species)

170. PUNP2
   Deoxyadenosine + Phosphate <-> 2-Deoxy-D-ribose1-phosphate + Adenine  (internal_Species)

171. DURIPP
   Deoxyuridine + Phosphate <-> 2-Deoxy-D-ribose1-phosphate + Uracil  (internal_Species)

172. RHCCE
   S-Ribosyl-L-homocysteine -> 4,5-dihydroxy-2,3-pentanedione + L-Homocysteine  (internal_Species)

173. DHPTDCs2
   4,5-dihydroxy-2,3-pentanedione -> (2R,4S)-2-methyl-2,4-dihydroxydihydrofuran-3-one  (internal_Species)

174. MTHTHFSs
   H2O + (2R,4S)-2-methyl-2,4-dihydroxydihydrofuran-3-one -> (2R,4S)-2-methyl-2,3,3,4-tetrahydroxytetrahydrofuran  (internal_Species)

175. METS
   5-Methyltetrahydrofolate + L-Homocysteine -> H+ + L-Methionine + 5,6,7,8-Tetrahydrofolate  (internal_Species)

176. METAT
   ATP + H2O + L-Methionine -> S-Adenosyl-L-methionine + Phosphate + Diphosphate  (internal_Species)

177. AMAOTr
   8-Amino-7-oxononanoate + S-Adenosyl-L-methionine <-> S-Adenosyl-4-methylthio-2-oxobutanoate + 7,8-Diaminononanoate  (internal_Species)

178. DBTS
   ATP + CO2 + 7,8-Diaminononanoate -> ADP + Dethiobiotin + 3 H+ + Phosphate  (internal_Species)

179. BTS5
   [2Fe-2S]iron-sulfurcluster + S-Adenosyl-L-methionine + Dethiobiotin -> [2Fe-1S]desulfuratediron-sulfurcluster + Biotin + 5#-Deoxyadenosine + H+ + L-Methionine  (internal_Species)

180. I2FE2SR
   [2Fe-1S]desulfuratediron-sulfurcluster + IscSwithboundsulfur + IscUscaffoldprotein -> 4 H+ + IscSsulfuracceptorprotein + IscUwithbound[2Fe-2S]cluster  (internal_Species)

181. I2FE2ST
   4 H+ + IscUwithbound[2Fe-2S]cluster -> [2Fe-2S]iron-sulfurcluster + IscUscaffoldprotein  (internal_Species)

182. 5DOAN
   5#-Deoxyadenosine + H2O -> 5#-deoxyribose + Adenine  (internal_Species)

183. CPPPGO2
   2 S-Adenosyl-L-methionine + CoproporphyrinogenIII -> 2 CO2 + 2 5#-Deoxyadenosine + 2 L-Methionine + ProtoporphyrinogenIX  (internal_Species)

184. PPPGO3
   3 Fumarate + ProtoporphyrinogenIX -> Protoporphyrin + 3 Succinate  (internal_Species)

185. FCLT
   Fe2+ + Protoporphyrin -> 2 H+ + Protoheme  (internal_Species)

186. SUCOAS
   ATP + CoenzymeA + Succinate <-> ADP + Phosphate + Succinyl-CoA  (internal_Species)

187. HSST
   L-Homoserine + Succinyl-CoA -> CoenzymeA + O-Succinyl-L-homoserine  (internal_Species)

188. ACACT7r
   Acetyl-CoA + Tetradecanoyl-CoA(n-C14:0CoA) <-> 3-Oxohexadecanoyl-CoA + CoenzymeA  (internal_Species)

189. HACD7
   3-Oxohexadecanoyl-CoA + H+ + Nicotinamideadeninedinucleotide-reduced <-> (S)-3-Hydroxyhexadecanoyl-CoA + Nicotinamideadeninedinucleotide  (internal_Species)

190. ECOAH7
   (S)-3-Hydroxyhexadecanoyl-CoA <-> H2O + trans-Hexadec-2-enoyl-CoA  (internal_Species)

191. CTECOAI7
   Hexadecenoyl-CoA(n-C16:1CoA) <-> trans-Hexadec-2-enoyl-CoA  (internal_Species)

192. HISTD
   H2O + L-Histidinol + 2 Nicotinamideadeninedinucleotide -> 3 H+ + L-Histidine + 2 Nicotinamideadeninedinucleotide-reduced  (internal_Species)

193. IPDPS
   H+ + 1-hydroxy-2-methyl-2-(E)-butenyl4-diphosphate + Nicotinamideadeninedinucleotide-reduced -> H2O + Isopentenyldiphosphate + Nicotinamideadeninedinucleotide  (internal_Species)

194. DMATT
   Dimethylallyldiphosphate + Isopentenyldiphosphate -> Geranyldiphosphate + Diphosphate  (internal_Species)

195. GRTT
   Geranyldiphosphate + Isopentenyldiphosphate -> Farnesyldiphosphate + Diphosphate  (internal_Species)

196. OCTDPS
   Farnesyldiphosphate + 5 Isopentenyldiphosphate -> all-trans-Octaprenyldiphosphate + 5 Diphosphate  (internal_Species)

197. HBZOPT
   4-Hydroxybenzoate + all-trans-Octaprenyldiphosphate -> 3-Octaprenyl-4-hydroxybenzoate + Diphosphate  (internal_Species)

198. OPHBDC
   3-Octaprenyl-4-hydroxybenzoate + H+ -> 2-Octaprenylphenol + CO2  (internal_Species)

199. OPHHX3
   2-Octaprenylphenol + 2 ATP + 3 H2O + Nicotinamideadeninedinucleotide -> 2-Octaprenyl-6-hydroxyphenol + 2 ADP + 3 H+ + Nicotinamideadeninedinucleotide-reduced + 2 Phosphate  (internal_Species)

200. MDH
   L-Malate + Nicotinamideadeninedinucleotide <-> H+ + Nicotinamideadeninedinucleotide-reduced + Oxaloacetate  (internal_Species)

201. MOADSUx
   IscSwithboundsulfur + MoaDProteinwithboundAMP + Nicotinamideadeninedinucleotide-reduced -> AMP + IscSsulfuracceptorprotein + MoaDProteinwiththiocarboxylate + Nicotinamideadeninedinucleotide  (internal_Species)

202. MPTS
   cyclicpyranopterinmonophosphate + Cu2+ + 2 MoaDProteinwiththiocarboxylate -> 5 H+ + 2 MoaDProteinwithcarboxylate + molybdopterin  (internal_Species)

203. MPTSS
   ATP + H+ + MoaDProteinwithcarboxylate -> MoaDProteinwithboundAMP + Diphosphate  (internal_Species)

204. MPTAT
   ATP + H+ + molybdopterin -> adenylatedmolybdopterin + Diphosphate  (internal_Species)

205. BMOCOS
   molybdenumcofactor + adenylatedmolybdopterin -> AMP + bis-molybdenumcofactor + Cu2+  (internal_Species)

206. BMOGDS1
   bis-molybdenumcofactor + GTP + H+ -> bis-molybdopterinmono-guaninedinucleotide + Diphosphate  (internal_Species)

207. BMOGDS2
   bis-molybdopterinmono-guaninedinucleotide + GTP + H+ -> bis-molybdopteringuaninedinucleotide + Diphosphate  (internal_Species)

208. MOCOS
   2 H+ + Molybdate + adenylatedmolybdopterin -> AMP + Cu2+ + H2O + molybdenumcofactor  (internal_Species)

209. IMPD
   H2O + IMP + Nicotinamideadeninedinucleotide -> H+ + Nicotinamideadeninedinucleotide-reduced + Xanthosine5#-phosphate  (internal_Species)

210. MTHFR2
   2 H+ + 5,10-Methylenetetrahydrofolate + Nicotinamideadeninedinucleotide-reduced -> 5-Methyltetrahydrofolate + Nicotinamideadeninedinucleotide  (internal_Species)